Model Exported from COBRA Toolbox (emilpaulitz/PCM): porphyrin and chlorophyll metabolism
Organism: an organism or community that the file does not name
65 reactions and 29 genes.

1. coproporphyrinogen III oxidase d0, EC 1.3.3.3
   O2, oxygen + 2 H+, proton + Coproporphyrinogen_III + 0.639149 prot_G00359 → 2 H2O, water + Protoporphyrinogen_IX + 2 CO2, carbon dioxide  (chloroplast)
   Genes: ATCol_0_1G12320

2. chlorophyllase, EC 3.1.1.14
   H2O, water + [PR010401] Chlorophyll_a + 49.1399 prot_G01432 → H+, proton + Chlorophyllide a + [PR010401] Phytol  (chloroplast)
   Genes: ATCol_0_5G21110

3. coproporphyrinogen III oxidase d0, EC 1.3.3.3
   O2, oxygen + 2 H+, proton + Coproporphyrinogen_III + 0.59342 prot_G00936 → 2 H2O, water + Protoporphyrinogen_IX + 2 CO2, carbon dioxide  (chloroplast)
   Genes: ATCol_0_4G18080

4. chlorophyllase, EC 3.1.1.14
   H2O, water + [PR010401] Chlorophyll_b + 49.1399 prot_G01432 → 2 H+, proton + Chlorophyllide_b + [PR010401] Phytol  (chloroplast)
   Genes: ATCol_0_5G21110

5. chlorophyllide_b_reductase_d0 (reversible), EC 1.1.1.294
   NADH + H+, proton + Chlorophyllide_b + 0.00325357 prot_G01195 → 7(1)-Hydroxychlorophyllide_a + NAD+  (chloroplast)
   Genes: ATCol_0_5G13530

6. chlorophyllide b reductase d0, EC 1.1.1.294
   7(1)-Hydroxychlorophyllide_a + NAD+ + 20.5354 prot_G01195 → NADH + H+, proton + Chlorophyllide_b  (chloroplast)
   Genes: ATCol_0_5G13530

7. chlorophyllide_b_reductase_d0 (reversible), EC 1.1.1.294
   NADPH + H+, proton + Chlorophyllide_b + 17.682 prot_G01195 → NADP+ + 7(1)-Hydroxychlorophyllide_a  (chloroplast)
   Genes: ATCol_0_5G13530

8. chlorophyllide b reductase d0, EC 1.1.1.294
   NADP+ + 7(1)-Hydroxychlorophyllide_a + 11.3678 prot_G01195 → NADPH + H+, proton + Chlorophyllide_b  (chloroplast)
   Genes: ATCol_0_5G13530

9. chlorophyll synthase, EC 2.5.1.62
   H+, proton + Chlorophyllide a + [PR010401] Phytyl_diphosphate + 0.00490092 prot_G00740 → Diphosphate, Pyrophosphate + [PR010401] Chlorophyll_a  (chloroplast)
   Genes: ATCol_0_3G45990

10. chlorophyll synthase (reversible), EC 2.5.1.62
   Diphosphate, Pyrophosphate + [PR010401] Chlorophyll_a + 0.00490092 prot_G00740 → H+, proton + Chlorophyllide a + [PR010401] Phytyl_diphosphate  (chloroplast)
   Genes: ATCol_0_3G45990

11. chlorophyll synthase, EC 2.5.1.62
   2 H+, proton + [PR010401] Phytyl_diphosphate + Chlorophyllide_b + 0.00490092 prot_G00740 → Diphosphate, Pyrophosphate + [PR010401] Chlorophyll_b  (chloroplast)
   Genes: ATCol_0_3G45990

12. chlorophyll synthase (reversible), EC 2.5.1.62
   Diphosphate, Pyrophosphate + [PR010401] Chlorophyll_b + 0.00490092 prot_G00740 → 2 H+, proton + [PR010401] Phytyl_diphosphate + Chlorophyllide_b  (chloroplast)
   Genes: ATCol_0_3G45990

13. chlorophyllase (reversible), EC 3.1.1.14
   H+, proton + Chlorophyllide a + [PR010401] Phytol + 49.1399 prot_G01432 → H2O, water + [PR010401] Chlorophyll_a  (chloroplast)
   Genes: ATCol_0_5G21110

14. Mg-protoporphyrin IX magnesio-lyase d0, EC 6.6.1.1
   H2O, water + Adenosine 5-triphosphate + Magnesium_cation + Protoporphyrin + 643.889 prot_G00197 + 357.426 prot_G00960 + 1190.72 prot_G01488 → Adenosine 5-diphosphate + Orthophosphate + 3 H+, proton + Magnesium_protoporphyrin  (chloroplast)
   Genes: ATCol_0_1G17120 and ATCol_0_4G30070 and ATCol_0_5G20950

15. Mg-protoporphyrin_IX_magnesio-lyase_d0 (reversible), EC 6.6.1.1
   Adenosine 5-diphosphate + Orthophosphate + 3 H+, proton + Magnesium_protoporphyrin + 643.889 prot_G00197 + 357.426 prot_G00960 + 1190.72 prot_G01488 → H2O, water + Adenosine 5-triphosphate + Magnesium_cation + Protoporphyrin  (chloroplast)
   Genes: ATCol_0_1G17120 and ATCol_0_4G30070 and ATCol_0_5G20950

16. Mg-protoporphyrin IX magnesio-lyase d0, EC 6.6.1.1
   H2O, water + Adenosine 5-triphosphate + Magnesium_cation + Protoporphyrin + 643.889 prot_G00197 + 356.833 prot_G01333 + 1190.72 prot_G01488 → Adenosine 5-diphosphate + Orthophosphate + 3 H+, proton + Magnesium_protoporphyrin  (chloroplast)
   Genes: ATCol_0_1G17120 and ATCol_0_5G20950 and ATCol_0_5G44000

17. Mg-protoporphyrin_IX_magnesio-lyase_d0 (reversible), EC 6.6.1.1
   Adenosine 5-diphosphate + Orthophosphate + 3 H+, proton + Magnesium_protoporphyrin + 643.889 prot_G00197 + 356.833 prot_G01333 + 1190.72 prot_G01488 → H2O, water + Adenosine 5-triphosphate + Magnesium_cation + Protoporphyrin  (chloroplast)
   Genes: ATCol_0_1G17120 and ATCol_0_5G20950 and ATCol_0_5G44000

18. Fe(II):oxygen oxidoreductase; (reversible), EC 1.16.3.1
   2 H2O, water + 4 Fe3+ + 0.364046 prot_Q9S756 → O2, oxygen + 4 H+, proton + 4 Fe2+  (chloroplast)
   Genes: At2g40300

19. magnesium-protoporphyrin IX monomethyl ester (oxidative) cyclase, EC 1.14.13.81
   NADPH + O2, oxygen + H+, proton + Magnesium protoporphyrin monomethyl ester + 1.24699 prot_G00697 → H2O, water + NADP+ + 13(1)-Hydroxy-magnesium-protoporphyrin IX 13-monomethyl ester  (chloroplast)
   Genes: ATCol_0_3G50690

20. Fe(II):oxygen oxidoreductase; (reversible), EC 1.16.3.1
   2 H2O, water + 4 Fe3+ + 0.355882 prot_Q9SRL5 → O2, oxygen + 4 H+, proton + 4 Fe2+  (chloroplast)
   Genes: At3g11050

21. magnesium-protoporphyrin IX monomethyl ester (oxidative) cyclase, EC 1.14.13.81
   NADPH + O2, oxygen + H+, proton + 13(1)-Hydroxy-magnesium-protoporphyrin IX 13-monomethyl ester + 1.24699 prot_G00697 → 2 H2O, water + NADP+ + 13(1)-Oxo-magnesium-protoporphyrin IX 13-monomethyl ester  (chloroplast)
   Genes: ATCol_0_3G50690

22. Fe(II):oxygen oxidoreductase; (reversible), EC 1.16.3.1
   2 H2O, water + 4 Fe3+ + 0.361638 prot_Q9LYN2 → O2, oxygen + 4 H+, proton + 4 Fe2+  (chloroplast)
   Genes: At3g56090

23. magnesium-protoporphyrin IX monomethyl ester (oxidative) cyclase, EC 1.14.13.81
   NADPH + O2, oxygen + 13(1)-Oxo-magnesium-protoporphyrin IX 13-monomethyl ester + 1.24699 prot_G00697 → 2 H2O, water + NADP+ + Divinylprotochlorophyllide  (chloroplast)
   Genes: ATCol_0_3G50690

24. Fe(II):oxygen oxidoreductase; (reversible), EC 1.16.3.1
   2 H2O, water + 4 Fe3+ + 0.353373 prot_Q39101 → O2, oxygen + 4 H+, proton + 4 Fe2+  (chloroplast)
   Genes: At5g01600

25. Fe(II):oxygen oxidoreductase;, EC 1.16.3.1
   O2, oxygen + 4 H+, proton + 4 Fe2+ + 2.0623 prot_Q9S756 → 2 H2O, water + 4 Fe3+  (chloroplast)
   Genes: At2g40300

26. uroporphyrinogen I synthetase d0, EC 2.5.1.61
   H2O, water + 4 Porphobilinogen + 37.9278 prot_G01336 → Hydroxymethylbilane + 4 Ammonia  (chloroplast)
   Genes: ATCol_0_5G16620

27. URO-synthase_d0, EC 4.2.1.75
   Hydroxymethylbilane + 0.448643 prot_standard → H2O, water + Uroporphyrinogen_III  (chloroplast)

28. URO-synthase_d0 (reversible), EC 4.2.1.75
   H2O, water + Uroporphyrinogen_III + 0.448643 prot_standard → Hydroxymethylbilane  (chloroplast)

29. uroporphyrinogen III decarboxylase d0, EC 4.1.1.37
   4 H+, proton + Uroporphyrinogen_III + 31.9444 prot_G00514 → Coproporphyrinogen_III + 4 CO2, carbon dioxide  (chloroplast)
   Genes: ATCol_0_2G44900

30. uroporphyrinogen III decarboxylase d0, EC 4.1.1.37
   4 H+, proton + Uroporphyrinogen_III + 33.9064 prot_G00836 → Coproporphyrinogen_III + 4 CO2, carbon dioxide  (chloroplast)
   Genes: ATCol_0_3G23460

31. Fe(II):oxygen oxidoreductase;, EC 1.16.3.1
   O2, oxygen + 4 H+, proton + 4 Fe2+ + 2.01606 prot_Q9SRL5 → 2 H2O, water + 4 Fe3+  (chloroplast)
   Genes: At3g11050

32. Fe(II):oxygen oxidoreductase;, EC 1.16.3.1
   O2, oxygen + 4 H+, proton + 4 Fe2+ + 2.04866 prot_Q9LYN2 → 2 H2O, water + 4 Fe3+  (chloroplast)
   Genes: At3g56090

33. Fe(II):oxygen oxidoreductase;, EC 1.16.3.1
   O2, oxygen + 4 H+, proton + 4 Fe2+ + 2.00185 prot_Q39101 → 2 H2O, water + 4 Fe3+  (chloroplast)
   Genes: At5g01600

34. protoporphyrinogen-IX:oxygen oxidoreductase, EC 1.3.3.4
   3 O2, oxygen + Protoporphyrinogen_IX + 2.22153 prot_G01022 → 3 Hydrogen peroxide + Protoporphyrin  (chloroplast)
   Genes: ATCol_0_4G16500

35. protoheme ferro-lyase (protoporphyrin-forming), EC 4.98.1.1
   Protoporphyrin + Fe2+ + 183.091 prot_O04921 → Heme + 2 H+, proton  (chloroplast)
   Genes: At2g30390

36. protoheme ferro-lyase (protoporphyrin-forming) (reversible), EC 4.98.1.1
   Heme + 2 H+, proton + 0.0271164 prot_O04921 → Protoporphyrin + Fe2+  (chloroplast)
   Genes: At2g30390

37. protoheme ferro-lyase (protoporphyrin-forming), EC 4.98.1.1
   Protoporphyrin + Fe2+ + 40.071 prot_P42043 → Heme + 2 H+, proton  (chloroplast)
   Genes: At5g26030

38. protoheme ferro-lyase (protoporphyrin-forming) (reversible), EC 4.98.1.1
   Heme + 2 H+, proton + 0.02492 prot_P42043 → Protoporphyrin + Fe2+  (chloroplast)
   Genes: At5g26030

39. chlorophyllase (reversible), EC 3.1.1.14
   2 H+, proton + Chlorophyllide_b + [PR010401] Phytol + 49.1399 prot_G01432 → H2O, water + [PR010401] Chlorophyll_b  (chloroplast)
   Genes: ATCol_0_5G21110

40. chlorophyllide_b_reductase_d0 (reversible), EC 1.1.1.294
   NADH + [PR010401] Chlorophyll_b + 0.00325357 prot_G01195 → 7(1)-Hydroxychlorophyll_a + NAD+  (chloroplast)
   Genes: ATCol_0_5G13530

41. chlorophyllide b reductase d0, EC 1.1.1.294
   7(1)-Hydroxychlorophyll_a + NAD+ + 20.5354 prot_G01195 → NADH + [PR010401] Chlorophyll_b  (chloroplast)
   Genes: ATCol_0_5G13530

42. chlorophyllide_b_reductase_d0 (reversible), EC 1.1.1.294
   NADPH + [PR010401] Chlorophyll_b + 17.682 prot_G01195 → NADP+ + 7(1)-Hydroxychlorophyll_a  (chloroplast)
   Genes: ATCol_0_5G13530

43. chlorophyllide b reductase d0, EC 1.1.1.294
   NADP+ + 7(1)-Hydroxychlorophyll_a + 11.3678 prot_G01195 → NADPH + [PR010401] Chlorophyll_b  (chloroplast)
   Genes: ATCol_0_5G13530

44. Chlorophyllide-a:NADP+ 7,8-oxidoreductase (reversible), EC 1.3.1.33
   NADPH + H+, proton + Protochlorophyllide + 60.7879 prot_G01034 → NADP+ + Chlorophyllide a  (chloroplast)
   Genes: ATCol_0_4G38770

45. Chlorophyllide-a:NADP+ 7,8-oxidoreductase, EC 1.3.1.33
   NADP+ + Chlorophyllide a + 172.931 prot_G01034 → NADPH + H+, proton + Protochlorophyllide  (chloroplast)
   Genes: ATCol_0_4G38770

46. Chlorophyllide-a:NADP+ 7,8-oxidoreductase (reversible), EC 1.3.1.33
   NADPH + H+, proton + Protochlorophyllide + 61.5135 prot_G01295 → NADP+ + Chlorophyllide a  (chloroplast)
   Genes: ATCol_0_5G51760

47. Chlorophyllide-a:NADP+ 7,8-oxidoreductase, EC 1.3.1.33
   NADP+ + Chlorophyllide a + 174.995 prot_G01295 → NADPH + H+, proton + Protochlorophyllide  (chloroplast)
   Genes: ATCol_0_5G51760

48. L-glutamate-semialdehyde: NADP+ oxidoreductase(L-glutamyl-tRNA(Glu)-forming), EC 1.2.1.70
   NADPH + H+, proton + L-Glutamyl-tRNA(Glu) + 91.1352 prot_G00477 → NADP+ + S-4-Amino-5-oxopentanoate + tRNA(Glu)  (chloroplast)
   Genes: ATCol_0_2G36030

49. (S)-4-Amino-5-oxopentanoate 4,5-aminomutase, EC 5.4.3.8
   S-4-Amino-5-oxopentanoate + 12.1655 prot_G00629 → 5-Aminolevulinate  (chloroplast)
   Genes: ATCol_0_3G43140

50. porphobilinogen synthase, EC 4.2.1.24
   2 5-Aminolevulinate + 0.671394 prot_G00174 → 2 H2O, water + H+, proton + Porphobilinogen  (chloroplast)
   Genes: ATCol_0_1G60920

51. chlorophyllide-a:NADP+ oxidoreductase (reversible), EC 1.3.1.75
   NADP+ + H+, proton + Chlorophyllide a + 3.00781 prot_G01224 → NADPH + Divinyl chlorophyllide a  (chloroplast)
   Genes: ATCol_0_5G25630

52. chlorophyllide-a:NADP+ oxidoreductase, EC 1.3.1.75
   NADPH + Divinyl chlorophyllide a + 1.95861 prot_G01224 → NADP+ + H+, proton + Chlorophyllide a  (chloroplast)
   Genes: ATCol_0_5G25630

53. chlorophyllide-a:NADP+ 7,8-oxidoreductase (reversible), EC 1.3.1.33
   NADPH + 3 H+, proton + Divinylprotochlorophyllide + 172.931 prot_G01034 → NADP+ + Divinyl chlorophyllide a  (chloroplast)
   Genes: ATCol_0_4G38770

54. chlorophyllide-a:NADP+ 7,8-oxidoreductase, EC 1.3.1.33
   NADP+ + Divinyl chlorophyllide a + 172.931 prot_G01034 → NADPH + 3 H+, proton + Divinylprotochlorophyllide  (chloroplast)
   Genes: ATCol_0_4G38770

55. chlorophyllide-a:NADP+ 7,8-oxidoreductase (reversible), EC 1.3.1.33
   NADPH + 3 H+, proton + Divinylprotochlorophyllide + 174.995 prot_G01295 → NADP+ + Divinyl chlorophyllide a  (chloroplast)
   Genes: ATCol_0_5G51760

56. chlorophyllide-a:NADP+ 7,8-oxidoreductase, EC 1.3.1.33
   NADP+ + Divinyl chlorophyllide a + 174.995 prot_G01295 → NADPH + 3 H+, proton + Divinylprotochlorophyllide  (chloroplast)
   Genes: ATCol_0_5G51760

57. chlorophyllide-a:NADP+ oxidoreductase, EC 1.3.1.75
   NADPH + H+, proton + Divinylprotochlorophyllide + 1.95861 prot_G01224 → NADP+ + Protochlorophyllide  (chloroplast)
   Genes: ATCol_0_5G25630

58. chlorophyllide-a,NADPH:oxygen 7(1)-oxidoreductase (hydroxylating), EC 1.14.13.122
   NADPH + O2, oxygen + H+, proton + Chlorophyllide a + 1.13644 prot_G00269 → H2O, water + NADP+ + 7(1)-Hydroxychlorophyllide_a  (chloroplast)
   Genes: ATCol_0_1G41950

59. 7(1)-hydroxychlorophyllide-a,NADPH:oxygen 7(1)-oxidoreductase, EC 1.14.13.122
   NADPH + O2, oxygen + H+, proton + 7(1)-Hydroxychlorophyllide_a + 1.13644 prot_G00269 → 2 H2O, water + NADP+ + Chlorophyllide_b  (chloroplast)
   Genes: ATCol_0_1G41950

60. chlorophyllide-a oxygenase, EC 1.14.13.122
   2 NADPH + 2 O2, oxygen + 2 H+, proton + Chlorophyllide a + 1.13644 prot_G00269 → 3 H2O, water + 2 NADP+ + Chlorophyllide_b  (chloroplast)
   Genes: ATCol_0_1G41950

61. (S)-4-Amino-5-oxopentanoate 4,5-aminomutase, EC 5.4.3.8
   S-4-Amino-5-oxopentanoate + 12.2216 prot_G01481 → 5-Aminolevulinate  (chloroplast)
   Genes: ATCol_0_5G60520

62. L-glutamate-semialdehyde: NADP+ oxidoreductase(L-glutamyl-tRNA(Glu)-forming) (reversible), EC 1.2.1.70
   NADP+ + S-4-Amino-5-oxopentanoate + tRNA(Glu) + 91.1352 prot_G00477 → NADPH + H+, proton + L-Glutamyl-tRNA(Glu)  (chloroplast)
   Genes: ATCol_0_2G36030

63. glutamate-tRNA synthetase, EC 6.1.1.17
   Adenosine 5-triphosphate + Glutamate + tRNA(Glu) + 0.448643 prot_standard → Adenosine 5-monophosphate + Diphosphate, Pyrophosphate + L-Glutamyl-tRNA(Glu)  (chloroplast)

64. S-adenosyl-L-methionine:magnesium-protoporphyrin-IX O-methyltransferase, EC 2.1.1.11
   Magnesium_protoporphyrin + S-Adenosylmethionine + 55.8611 prot_G01064 → Magnesium protoporphyrin monomethyl ester + Adenosylhomocysteine  (chloroplast)
   Genes: ATCol_0_4G36430

65. S-adenosyl-L-methionine:magnesium-protoporphyrin-IX O-methyltransferase (reversible), EC 2.1.1.11
   Magnesium protoporphyrin monomethyl ester + Adenosylhomocysteine + 55.8611 prot_G01064 → Magnesium_protoporphyrin + S-Adenosylmethionine  (chloroplast)
   Genes: ATCol_0_4G36430

Genes: ATCol_0_1G12320, ATCol_0_4G18080, ATCol_0_5G13530, ATCol_0_3G45990, ATCol_0_5G21110, ATCol_0_1G17120, ATCol_0_4G30070, ATCol_0_5G20950, ATCol_0_5G44000, ATCol_0_3G50690, ATCol_0_1G60920, At2g40300, At3g11050, At3g56090, At5g01600, At2g30390, At5g26030, ATCol_0_3G43140, ATCol_0_5G60520, ATCol_0_4G16500, ATCol_0_4G38770, ATCol_0_5G51760, ATCol_0_2G36030, ATCol_0_4G36430, ATCol_0_5G25630, ATCol_0_1G41950, ATCol_0_5G16620, ATCol_0_2G44900, ATCol_0_3G23460